Peroxisome in Yarrowia lipolytica
Subsystem of v4.1.2 (Halion1/dFBA-Y.lipo), a genome-scale metabolic model of Yarrowia lipolytica. It holds 83 reactions and 24 genes.

- 3-oxooctadecanoyl-CoA + CoA → acetyl-CoA + palmitoyl-CoA in the peroxisome. acetyl-CoA C-acyltransferase (palmitoyl-CoA) (EC 2.3.1.16), encoded by YALI0E18568g. Reaction included due to orthology and bidirectional BLAST with S. cerevisiae gene, added by getModelFromHomology
- (R)-carnitine + acetyl-CoA → CoA + O-acetylcarnitine in the peroxisome. carnitine O-acetyltransferase (EC 2.3.1.7), encoded by YALI0B10340g. Reaction included due to orthology with S. cerevisiae gene, added by getModelFromHomology
- oxygen + palmitoyl-CoA → hexadec-2-enoyl-CoA + hydrogen peroxide in the peroxisome. acyl-CoA oxidase (hexadecanoyl-CoA) (EC 1.3.3.6), encoded by YALI0D24750g.
- ATP + CoA + palmitate ⇌ AMP + palmitoyl-CoA + diphosphate in the peroxisome. fatty-acid--CoA ligase (hexadecanoate) (EC 6.2.1.3), encoded by YALI0E16016g. KEGG R01280. Reaction included due to orthology with S. cerevisiae gene
- 3-oxohexacosanoyl-CoA + CoA → acetyl-CoA + tetracosanoyl-CoA in the peroxisome. acetyl-CoA C-acyltransferase (tetracosanoyl-CoA) (EC 2.3.1.16), encoded by YALI0E18568g. Reaction included due to orthology and bidirectional BLAST with S. cerevisiae gene, added by getModelFromHomology
- oxygen + tetracosanoyl-CoA → hydrogen peroxide + trans-tetracos-2-enoyl-CoA in the peroxisome. acyl-CoA oxidase (tetracosanoyl-CoA) (EC 1.3.3.6), encoded by YALI0E32835g or YALI0E06567g or YALI0D24750g or YALI0C23859g or YALI0E27654g or YALI0F10857g. PMID 12697341. POX2, POX4, POX5
- 3-oxopalmitoyl-CoA + CoA → acetyl-CoA + myristoyl-CoA in the peroxisome. acetyl-CoA C-acyltransferase (myristoyl-CoA) (EC 2.3.1.16), encoded by YALI0E18568g. KEGG R03991. Reaction included due to orthology and bidirectional BLAST with S. cerevisiae gene, added by getModelFromHomology
- myristoyl-CoA + oxygen → hydrogen peroxide + trans-tetradec-2-enoyl-CoA in the peroxisome. acyl-CoA oxidase (tetradecanoyl-CoA) (EC 1.3.3.6), encoded by YALI0D24750g.
- ATP + CoA + myristate ⇌ AMP + myristoyl-CoA + diphosphate in the peroxisome. fatty-acid--CoA ligase (tetradecanoate) (EC 6.2.1.3), encoded by YALI0E16016g. Reaction included due to orthology with S. cerevisiae gene
- 3-oxotetradecanoyl-CoA + CoA → acetyl-CoA + lauroyl-CoA in the peroxisome. acetyl-CoA C-acyltransferase (lauroyl-CoA) (EC 2.3.1.16), encoded by YALI0E18568g. KEGG R03858. Reaction included due to orthology and bidirectional BLAST with S. cerevisiae gene, added by getModelFromHomology
- lauroyl-CoA + oxygen → hydrogen peroxide + trans-dodec-2-enoyl-CoA in the peroxisome. acyl-CoA oxidase (dodecanoyl-CoA) (EC 1.3.3.6), encoded by YALI0D24750g.
- ATP + CoA + laurate ⇌ AMP + lauroyl-CoA + diphosphate in the peroxisome. fatty-acid--CoA ligase (dodecanoate) (EC 6.2.1.3), encoded by YALI0E16016g. Reaction included due to orthology with S. cerevisiae gene
- 3-oxodecanoyl-CoA + CoA → acetyl-CoA + octanoyl-CoA in the peroxisome. acetyl-CoA C-acyltransferase (octanoyl-CoA) (EC 2.3.1.16), encoded by YALI0E18568g. KEGG R03778. Reaction included due to orthology and bidirectional BLAST with S. cerevisiae gene, added by getModelFromHomology
- ATP + CoA + octanoate ⇌ AMP + octanoyl-CoA + diphosphate in the peroxisome. fatty-acid--CoA ligase (octanoate) (EC 6.2.1.3), encoded by YALI0E16016g. Reaction included due to orthology with S. cerevisiae gene
- octanoyl-CoA + oxygen → hydrogen peroxide + trans-oct-2-enoyl-CoA in the peroxisome. acyl-CoA oxidase (octanoyl-CoA) (EC 1.3.3.6), encoded by YALI0D24750g or YALI0D27654g or YALI0C23859g. PMID 12697341. POX3, POX4, POX5
- 3-oxolauroyl-CoA + CoA → acetyl-CoA + decanoyl-CoA in the peroxisome. acetyl-CoA C-acyltransferase (decanoyl-CoA) (EC 2.3.1.16), encoded by YALI0E18568g. KEGG R04742. Reaction included due to orthology and bidirectional BLAST with S. cerevisiae gene, added by getModelFromHomology
- decanoyl-CoA + oxygen → hydrogen peroxide + trans-dec-2-enoyl-CoA in the peroxisome. acyl-CoA oxidase (decanoyl-CoA) (EC 1.3.3.6), encoded by YALI0D24750g.
- ATP + CoA + decanoate ⇌ AMP + decanoyl-CoA + diphosphate in the peroxisome. fatty-acid--CoA ligase (decanoate) (EC 6.2.1.3), encoded by YALI0E16016g. Reaction included due to orthology with S. cerevisiae gene
- glyoxylate + L-alanine → L-glycine + pyruvate in the cytoplasm. alanine glyoxylate aminotransferase (EC 2.6.1.44), encoded by YALI0E16643g. KEGG R00369. Reaction included due to bidirectional BLAST with S. cerevisiae gene, added by getModelFromHomology
- (R)-carnitine + acetyl-CoA → CoA + O-acetylcarnitine in the cytoplasm. carnitine O-acetyltransferase (EC 2.3.1.7), encoded by YALI0F21197g. PMID 11329169. Reaction included due to orthology and bidirectional BLAST with S. cerevisiae gene, added by getModelFromHomology
- CoA + O-acetylcarnitine → (R)-carnitine + acetyl-CoA in the mitochondrion. carnitine O-acetyltransferase (EC 2.3.1.7), encoded by YALI0B10340g. Reaction included due to orthology with S. cerevisiae gene, added by getModelFromHomology
- 2 hydrogen peroxide → 2 H2O + oxygen in the cytoplasm. catalase (EC 1.11.1.6), encoded by YALI0E34265g or YALI0E34749g or YALI0F30987g. PMID 3536508.
- 2 hydrogen peroxide → 2 H2O + oxygen in the peroxisome. catalase (EC 1.11.1.6), encoded by YALI0E34265g or YALI0E34749g or YALI0F30987g. PMID 9931255.
- isocitrate + NADP(+) → 2-oxoglutarate + CO2 + NADPH in the cytoplasm. isocitrate dehydrogenase (NADP) (EC 1.1.1.42), encoded by YALI0F04095g. PMID 9175438. Reaction included due to orthology and bidirectional BLAST with S. cerevisiae gene, added by getModelFromHomology
- (R)-mevalonate + ATP → (R)-5-phosphomevalonic acid + ADP + H+ in the cytoplasm. mevalonate kinase (atp) (EC 2.7.1.36), encoded by YALI0B16038g. KEGG R02245. Reaction included due to orthology with S. cerevisiae gene, added by getModelFromHomology
- (R)-mevalonate + CTP → (R)-5-phosphomevalonic acid + CDP + H+ in the cytoplasm. mevalonate kinase (ctp) (EC 2.7.1.36), encoded by YALI0B16038g. Reaction included due to orthology with S. cerevisiae gene, added by getModelFromHomology
- (R)-mevalonate + GTP → (R)-5-phosphomevalonic acid + GDP + H+ in the cytoplasm. mevalonate kinase (gtp) (EC 2.7.1.36), encoded by YALI0B16038g. Reaction included due to orthology with S. cerevisiae gene, added by getModelFromHomology
- (R)-mevalonate + UTP → (R)-5-phosphomevalonic acid + H+ + UDP in the cytoplasm. mevalonate kinase (UTP) (EC 2.7.1.36), encoded by YALI0B16038g. Reaction included due to orthology with S. cerevisiae gene, added by getModelFromHomology
- H2O + NAD → AMP + 2 H+ + NMN in the peroxisome. NAD diphosphatase (EC 3.6.1.22), encoded by YALI0F08283g. Reaction included due to orthology with S. cerevisiae gene, added by getModelFromHomology
- isocitrate + NADP(+) → 2-oxoglutarate + CO2 + NADPH in the mitochondrion. isocitrate dehydrogenase (EC 1.1.1.42), encoded by YALI0F04095g. PMID 1989987, 8099357. KEGG R00267. Reaction included due to bidirectional BLAST with S. cerevisiae gene, added by getModelFromHomology
- CoA + ATP + laurate ⇌ lauroyl-CoA + AMP + diphosphate in the endoplasmic reticulum membrane. fatty-acid--CoA ligase (dodecanoate), ER membrane (EC 6.2.1.3), encoded by YALI0D17864g. PMID 22345606. Reaction included due to orthology and bidirectional BLAST with S. cerevisiae gene, added by getModelFromHomology
- CoA + ATP + myristate ⇌ myristoyl-CoA + AMP + diphosphate in the endoplasmic reticulum membrane. fatty-acid--CoA ligase (tetradecanoate), ER membrane (EC 6.2.1.3), encoded by YALI0D17864g. PMID 22345606. Reaction included due to orthology and bidirectional BLAST with S. cerevisiae gene, added by getModelFromHomology
- CoA + ATP + palmitate ⇌ palmitoyl-CoA + AMP + diphosphate in the endoplasmic reticulum membrane. fatty-acid--CoA ligase (hexadecanoate), ER membrane (EC 6.2.1.3), encoded by YALI0D17864g. PMID 22345606. Reaction included due to orthology and bidirectional BLAST with S. cerevisiae gene, added by getModelFromHomology
- CoA + ATP + palmitoleate ⇌ palmitoleoyl-CoA + AMP + diphosphate in the endoplasmic reticulum membrane. fatty-acid--CoA ligase (hexadecenoate), ER membrane (EC 6.2.1.3), encoded by YALI0D17864g. PMID 22345606. Reaction included due to orthology and bidirectional BLAST with S. cerevisiae gene, added by getModelFromHomology
- CoA + ATP + stearate ⇌ stearoyl-CoA + AMP + diphosphate in the endoplasmic reticulum membrane. fatty-acid--CoA ligase (octadecanoate), ER membrane (EC 6.2.1.3), encoded by YALI0D17864g. PMID 22345606. Reaction included due to orthology and bidirectional BLAST with S. cerevisiae gene, added by getModelFromHomology
- CoA + ATP + oleate ⇌ oleoyl-CoA + AMP + diphosphate in the endoplasmic reticulum membrane. fatty-acid--CoA ligase (octadecenoate), ER membrane (EC 6.2.1.3), encoded by YALI0D17864g. PMID 22345606. Reaction included due to orthology and bidirectional BLAST with S. cerevisiae gene, added by getModelFromHomology
- CoA + ATP + laurate ⇌ diphosphate + AMP + lauroyl-CoA in the lipid particle. fatty-acid--CoA ligase (dodecanoate), lipid particle (EC 6.2.1.3), encoded by YALI0D17864g. PMID 22345606. Reaction included due to orthology and bidirectional BLAST with S. cerevisiae gene, added by getModelFromHomology
- CoA + ATP + myristate ⇌ diphosphate + AMP + myristoyl-CoA in the lipid particle. fatty-acid--CoA ligase (tetradecanoate), lipid particle (EC 6.2.1.3), encoded by YALI0D17864g. PMID 22345606. Reaction included due to orthology and bidirectional BLAST with S. cerevisiae gene, added by getModelFromHomology
- CoA + ATP + palmitate ⇌ diphosphate + AMP + palmitoyl-CoA in the lipid particle. fatty-acid--CoA ligase (hexadecanoate), lipid particle (EC 6.2.1.3), encoded by YALI0D17864g. PMID 22345606. Reaction included due to orthology and bidirectional BLAST with S. cerevisiae gene, added by getModelFromHomology
- CoA + ATP + palmitoleate ⇌ diphosphate + AMP + palmitoleoyl-CoA in the lipid particle. fatty-acid--CoA ligase (hexadecenoate), lipid particle (EC 6.2.1.3), encoded by YALI0D17864g. PMID 22345606. Reaction included due to orthology and bidirectional BLAST with S. cerevisiae gene, added by getModelFromHomology
- CoA + ATP + stearate ⇌ diphosphate + AMP + stearoyl-CoA in the lipid particle. fatty-acid--CoA ligase (octadecanoate), lipid particle (EC 6.2.1.3), encoded by YALI0D17864g. PMID 22345606. Reaction included due to orthology and bidirectional BLAST with S. cerevisiae gene, added by getModelFromHomology
- CoA + ATP + oleate ⇌ diphosphate + AMP + oleoyl-CoA in the lipid particle. fatty-acid--CoA ligase (octadecenoate), lipid particle (EC 6.2.1.3), encoded by YALI0D17864g. PMID 22345606. Reaction included due to orthology and bidirectional BLAST with S. cerevisiae gene, added by getModelFromHomology
- ATP + CoA + arachidate ⇌ AMP + diphosphate + icosanoyl-CoA in the cell envelope. fatty-acid--CoA ligase (arachidate), cell envelope (EC 6.2.1.3), encoded by YALI0D17864g. PMID 22345606. Reaction included due to orthology and bidirectional BLAST with S. cerevisiae gene, added by getModelFromHomology
- ATP + CoA + behenate ⇌ AMP + diphosphate + docosanoyl-CoA in the cell envelope. fatty-acid--CoA ligase (behenate), cell envelope (EC 6.2.1.3), encoded by YALI0D17864g. PMID 22345606. Reaction included due to orthology and bidirectional BLAST with S. cerevisiae gene, added by getModelFromHomology
- ATP + CoA + lignoceric acid ⇌ AMP + diphosphate + tetracosanoyl-CoA in the cell envelope. fatty-acid--CoA ligase (lignoceric acid), cell envelope (EC 6.2.1.3), encoded by YALI0D17864g. PMID 22345606. Reaction included due to orthology and bidirectional BLAST with S. cerevisiae gene, added by getModelFromHomology
- ATP + CoA + cerotic acid ⇌ AMP + diphosphate + hexacosanoyl-CoA in the cell envelope. fatty-acid--CoA ligase (cerotic acid), cell envelope (EC 6.2.1.3), encoded by YALI0D17864g. PMID 22345606. Reaction included due to orthology and bidirectional BLAST with S. cerevisiae gene, added by getModelFromHomology
- ATP [cytoplasm] + H2O [cytoplasm] + lauroyl-CoA [cytoplasm] → ADP [cytoplasm] + H+ [cytoplasm] + lauroyl-CoA [peroxisome] + phosphate [cytoplasm]. fatty acyl-CoA transport via ABC system (C12:0), encoded by YALI0D04246g and YALI0A06655g. PMID 17010456. Reaction included due to orthology with S. cerevisiae gene, added by getModelFromHomology
- ATP [cytoplasm] + H2O [cytoplasm] + myristoyl-CoA [cytoplasm] → ADP [cytoplasm] + H+ [cytoplasm] + myristoyl-CoA [peroxisome] + phosphate [cytoplasm]. fatty acyl-CoA transport via ABC system (C14:0), encoded by YALI0D04246g and YALI0A06655g. PMID 17010456. Reaction included due to orthology with S. cerevisiae gene, added by getModelFromHomology
- ATP [cytoplasm] + H2O [cytoplasm] + palmitoyl-CoA [cytoplasm] → ADP [cytoplasm] + H+ [cytoplasm] + palmitoyl-CoA [peroxisome] + phosphate [cytoplasm]. fatty acyl-CoA transport via ABC system (C16:0), encoded by YALI0D04246g and YALI0A06655g. PMID 17010456. Reaction included due to orthology with S. cerevisiae gene, added by getModelFromHomology
- ATP [cytoplasm] + H2O [cytoplasm] + palmitoleoyl-CoA [cytoplasm] → ADP [cytoplasm] + H+ [cytoplasm] + phosphate [cytoplasm] + palmitoleoyl-CoA [peroxisome]. fatty acyl-CoA transport via ABC system (C16:1), encoded by YALI0D04246g and YALI0A06655g. PMID 17010456. Reaction included due to orthology with S. cerevisiae gene, added by getModelFromHomology
- oxygen + palmitoleoyl-CoA → hydrogen peroxide + trans-2,cis-9-hexadecadienoyl-CoA in the peroxisome. acyl-CoA oxidase (palmitoleoyl-CoA) (EC 1.3.3.6), encoded by YALI0E32835g or YALI0E06567g or YALI0D24750g or YALI0C23859g or YALI0E27654g or YALI0F10857g. PMID 12697341. POX2, POX4, POX5
- ATP [cytoplasm] + H2O [cytoplasm] + stearoyl-CoA [cytoplasm] → ADP [cytoplasm] + H+ [cytoplasm] + phosphate [cytoplasm] + stearoyl-CoA [peroxisome]. fatty acyl-CoA transport via ABC system (C18:0), encoded by YALI0D04246g and YALI0A06655g. PMID 17010456. Reaction included due to orthology with S. cerevisiae gene, added by getModelFromHomology
- oxygen + stearoyl-CoA → hydrogen peroxide + trans-octadec-2-enoyl-CoA in the peroxisome. acyl-CoA oxidase (octadecanoyl-CoA) (EC 1.3.3.6), encoded by YALI0D24750g.
- ATP [cytoplasm] + H2O [cytoplasm] + oleoyl-CoA [cytoplasm] → ADP [cytoplasm] + H+ [cytoplasm] + oleoyl-CoA [peroxisome] + phosphate [cytoplasm]. fatty acyl-CoA transport via ABC system (C18:1), encoded by YALI0D04246g and YALI0A06655g. PMID 17010456. Reaction included due to orthology with S. cerevisiae gene, added by getModelFromHomology
- oleoyl-CoA + oxygen → hydrogen peroxide + trans-2,cis-9-octadecadienoyl-CoA in the peroxisome. acyl-CoA oxidase (oleoyl-CoA) (EC 1.3.3.6), encoded by YALI0E32835g or YALI0E06567g or YALI0D24750g or YALI0C23859g or YALI0E27654g or YALI0F10857g. PMID 12697341. POX2, POX4, POX5
- ATP [cytoplasm] + H2O [cytoplasm] + icosanoyl-CoA [cytoplasm] → ADP [cytoplasm] + H+ [cytoplasm] + phosphate [cytoplasm] + icosanoyl-CoA [peroxisome]. fatty acyl-CoA transport via ABC system (C20:0), encoded by YALI0D04246g and YALI0A06655g. PMID 17010456. Reaction included due to orthology with S. cerevisiae gene, added by getModelFromHomology
- oxygen + icosanoyl-CoA → hydrogen peroxide + trans-icos-2-enoyl-CoA in the peroxisome. acyl-CoA oxidase (icosanoyl-CoA) (EC 1.3.3.6), encoded by YALI0E32835g or YALI0E06567g or YALI0D24750g or YALI0C23859g or YALI0E27654g or YALI0F10857g. PMID 12697341. POX2, POX4, POX5
- ATP [cytoplasm] + H2O [cytoplasm] + docosanoyl-CoA [cytoplasm] → ADP [cytoplasm] + H+ [cytoplasm] + phosphate [cytoplasm] + docosanoyl-CoA [peroxisome]. fatty acyl-CoA transport via ABC system (C22:0), encoded by YALI0D04246g and YALI0A06655g. PMID 17010456. Reaction included due to orthology with S. cerevisiae gene, added by getModelFromHomology
- oxygen + docosanoyl-CoA → hydrogen peroxide + trans-docos-2-enoyl-CoA in the peroxisome. acyl-CoA oxidase (docosanoyl-CoA) (EC 1.3.3.6), encoded by YALI0E32835g or YALI0E06567g or YALI0D24750g or YALI0C23859g or YALI0E27654g or YALI0F10857g. PMID 12697341. POX2, POX4, POX5
- ATP [cytoplasm] + H2O [cytoplasm] + tetracosanoyl-CoA [cytoplasm] → ADP [cytoplasm] + H+ [cytoplasm] + phosphate [cytoplasm] + tetracosanoyl-CoA [peroxisome]. fatty acyl-CoA transport via ABC system (C24:0), encoded by YALI0D04246g and YALI0A06655g. PMID 17010456. Reaction included due to orthology with S. cerevisiae gene, added by getModelFromHomology
- ATP [cytoplasm] + H2O [cytoplasm] + hexacosanoyl-CoA [cytoplasm] → ADP [cytoplasm] + H+ [cytoplasm] + hexacosanoyl-CoA [peroxisome] + phosphate [cytoplasm]. fatty acyl-CoA transport via ABC system (C26:0), encoded by YALI0D04246g and YALI0A06655g. PMID 17010456. Reaction included due to orthology with S. cerevisiae gene, added by getModelFromHomology
- hexacosanoyl-CoA + oxygen → hydrogen peroxide + trans-hexacos-2-enoyl-CoA in the peroxisome. acyl-CoA oxidase (hexacosanoyl-CoA) (EC 1.3.3.6), encoded by YALI0D24750g.
- CoA + acetoacetyl-CoA → 2 acetyl-CoA in the peroxisome. acetyl-CoA C-acyltransferase (acetyl-CoA) (EC 2.3.1.16), encoded by YALI0E18568g. PMID 12697341. Reaction included due to orthology and bidirectional BLAST with S. cerevisiae gene, added by getModelFromHomology
- CoA + 3-oxohexanoyl-CoA → acetyl-CoA + butanoyl-CoA in the peroxisome. acetyl-CoA C-acyltransferase (butanoyl-CoA) (EC 2.3.1.16), encoded by YALI0E18568g. PMID 12697341. Reaction included due to orthology and bidirectional BLAST with S. cerevisiae gene, added by getModelFromHomology
- oxygen + butanoyl-CoA → hydrogen peroxide + trans-but-2-enoyl-CoA in the peroxisome. acyl-CoA oxidase (butanoyl-CoA) (EC 1.3.3.6), encoded by YALI0D24750g or YALI0D27654g or YALI0C23859g. PMID 12697341. POX3, POX4, POX5
- CoA + 3-oxooctanoyl-CoA → acetyl-CoA + hexanoyl-CoA in the peroxisome. acetyl-CoA C-acyltransferase (hexanoyl-CoA) (EC 2.3.1.16), encoded by YALI0E18568g. PMID 12697341. Reaction included due to orthology and bidirectional BLAST with S. cerevisiae gene, added by getModelFromHomology
- oxygen + hexanoyl-CoA → hydrogen peroxide + trans-hex-2-enoyl-CoA in the peroxisome. acyl-CoA oxidase (hexanoyl-CoA) (EC 1.3.3.6), encoded by YALI0D24750g or YALI0D27654g or YALI0C23859g. PMID 12697341. POX3, POX4, POX5
- CoA + 3-oxoicosanoyl-CoA → acetyl-CoA + stearoyl-CoA in the peroxisome. acetyl-CoA C-acyltransferase (stearoyl-CoA) (EC 2.3.1.16), encoded by YALI0E18568g. PMID 12697341. Reaction included due to orthology and bidirectional BLAST with S. cerevisiae gene, added by getModelFromHomology
- CoA + 3-oxodocosanoyl-CoA → acetyl-CoA + icosanoyl-CoA in the peroxisome. acetyl-CoA C-acyltransferase (icosanoyl-CoA) (EC 2.3.1.16), encoded by YALI0E18568g. PMID 12697341. Reaction included due to orthology and bidirectional BLAST with S. cerevisiae gene, added by getModelFromHomology
- CoA + 3-oxotetracosanoyl-CoA → acetyl-CoA + docosanoyl-CoA in the peroxisome. acetyl-CoA C-acyltransferase (docosanoyl-CoA) (EC 2.3.1.16), encoded by YALI0E18568g. PMID 12697341. Reaction included due to orthology and bidirectional BLAST with S. cerevisiae gene, added by getModelFromHomology
- CoA + 3-oxo-cis-hexadec-9-enoyl-CoA → acetyl-CoA + cis-tetradec-7-enoyl-CoA in the peroxisome. acetyl-CoA C-acyltransferase (cis-tetradec-7-enoyl-CoA) (EC 2.3.1.16), encoded by YALI0E18568g. PMID 12697341. Reaction included due to orthology and bidirectional BLAST with S. cerevisiae gene, added by getModelFromHomology
- oxygen + cis-tetradec-7-enoyl-CoA → hydrogen peroxide + trans-2,cis-7-tetradecadienoyl-CoA in the peroxisome. acyl-CoA oxidase (cis-tetradec-7-enoyl-CoA) (EC 1.3.3.6), encoded by YALI0E32835g or YALI0E06567g or YALI0D24750g or YALI0C23859g or YALI0E27654g or YALI0F10857g. PMID 12697341. POX2, POX4, POX5
- CoA + 3-oxo-cis-tetradec-7-enoyl-CoA → acetyl-CoA + cis-dodec-5-enoyl-CoA in the peroxisome. acetyl-CoA C-acyltransferase (cis-dodec-5-enoyl-CoA) (EC 2.3.1.16), encoded by YALI0E18568g. PMID 12697341. Reaction included due to orthology and bidirectional BLAST with S. cerevisiae gene, added by getModelFromHomology
- oxygen + cis-dodec-5-enoyl-CoA → hydrogen peroxide + trans-2,cis-5-dodecadienoyl-CoA in the peroxisome. acyl-CoA oxidase (cis-dodec-5-enoyl-CoA) (EC 1.3.3.6), encoded by YALI0E32835g or YALI0E06567g or YALI0D24750g or YALI0C23859g or YALI0E27654g or YALI0F10857g. PMID 12697341. POX2, POX4, POX5
- CoA + 3-oxo-cis-dodec-5-enoyl-CoA → acetyl-CoA + cis-dec-3-enoyl-CoA in the peroxisome. acetyl-CoA C-acyltransferase (cis-dec-3-enoyl-CoA) (EC 2.3.1.16), encoded by YALI0E18568g. PMID 12697341. Reaction included due to orthology and bidirectional BLAST with S. cerevisiae gene, added by getModelFromHomology
- CoA + 3-oxo-cis-octadec-9-enoyl-CoA → acetyl-CoA + cis-hexadec-7-enoyl-CoA in the peroxisome. acetyl-CoA C-acyltransferase (cis-hexadec-7-enoyl-CoA) (EC 2.3.1.16), encoded by YALI0E18568g. PMID 12697341. Reaction included due to orthology and bidirectional BLAST with S. cerevisiae gene, added by getModelFromHomology
- oxygen + cis-hexadec-7-enoyl-CoA → hydrogen peroxide + trans-2,cis-7-hexadecadienoyl-CoA in the peroxisome. acyl-CoA oxidase (cis-hexadec-7-enoyl-CoA) (EC 1.3.3.6), encoded by YALI0E32835g or YALI0E06567g or YALI0D24750g or YALI0C23859g or YALI0E27654g or YALI0F10857g. PMID 12697341. POX2, POX4, POX5
- CoA + 3-oxo-cis-hexadec-7-enoyl-CoA → acetyl-CoA + cis-tetradec-5-enoyl-CoA in the peroxisome. acetyl-CoA C-acyltransferase (cis-tetradec-5-enoyl-CoA) (EC 2.3.1.16), encoded by YALI0E18568g. PMID 12697341. Reaction included due to orthology and bidirectional BLAST with S. cerevisiae gene, added by getModelFromHomology
- oxygen + cis-tetradec-5-enoyl-CoA → hydrogen peroxide + trans-2,cis-5-tetradecadienoyl-CoA in the peroxisome. acyl-CoA oxidase (cis-tetradec-5-enoyl-CoA) (EC 1.3.3.6), encoded by YALI0E32835g or YALI0E06567g or YALI0D24750g or YALI0C23859g or YALI0E27654g or YALI0F10857g. PMID 12697341. POX2, POX4, POX5
- CoA + 3-oxo-cis-tetradec-5-enoyl-CoA → acetyl-CoA + cis-dodec-3-enoyl-CoA in the peroxisome. acetyl-CoA C-acyltransferase (cis-dodec-3-enoyl-CoA) (EC 2.3.1.16), encoded by YALI0E18568g. PMID 12697341. Reaction included due to orthology and bidirectional BLAST with S. cerevisiae gene, added by getModelFromHomology
- H+ + NADPH + trans-2,trans-4-dodecadienoyl-CoA → NADP(+) + trans-dodec-3-enoyl-CoA in the peroxisome. 2,4-dienoyl-CoA reductase (trans-2,trans-4-dodecadienoyl-CoA) (EC 1.3.1.34), encoded by YALI0C03003g or YALI0D01694g or YALI0E14322g. PMID 12697341. Reaction included due to orthology and bidirectional BLAST with S. cerevisiae gene, added by getModelFromHomology
- isocitrate + NADP(+) → 2-oxoglutarate + CO2 + NADPH in the peroxisome. isocitrate dehydrogenase (NADP+), peroxisomal (EC 1.1.1.42), encoded by YALI0F04095g. PMID 9175438. KEGG R00267. Reaction included due to orthology and bidirectional BLAST with S. cerevisiae gene, added by getModelFromHomology
- H+ + NADPH + trans-2,trans-4-tetradecadienoyl-CoA → NADP(+) + trans-tetradec-3-enoyl-CoA in the peroxisome. 2,4-dienoyl-CoA reductase (trans-2,trans-4-tetradecadienoyl-CoA) (EC 1.3.1.34), encoded by YALI0C03003g or YALI0D01694g or YALI0E14322g. PMID 12697341. Reaction included due to orthology and bidirectional BLAST with S. cerevisiae gene, added by getModelFromHomology

Genes: YALI0E18568g, YALI0D24750g, YALI0E16643g, YALI0F21197g, YALI0B10340g, YALI0E34265g, YALI0E34749g, YALI0F30987g, YALI0E16016g, YALI0F04095g, YALI0B16038g, YALI0F08283g, YALI0D17864g, YALI0D04246g, YALI0A06655g, YALI0D27654g, YALI0C23859g, YALI0E32835g, YALI0E06567g, YALI0E27654g, YALI0F10857g, YALI0C03003g, YALI0D01694g, YALI0E14322g